Propanoate metabolism in Dactylococcopsis salina PCC 8305
Subsystem of Path2Models BMID000000142140, a genome-scale metabolic model of Dactylococcopsis salina PCC 8305. It holds 6 reactions and 8 genes.
The model assigns no subsystems; reactions are grouped by the KEGG pathway of their KEGG reaction, so a group may be only a fragment of its pathway. Arrows are two-way because the pipeline did not curate directions.

1. Acetyl-CoA:carbon-dioxide ligase (ADP-forming), EC 6.4.1.2
   H(+) + malonyl-CoA(5-) + ADP + phosphate <-> acetyl-CoA(4-) + ATP + bicarbonate  (intracellular)
   Genes: Dacsa_0826 or Dacsa_1735 or Dacsa_2181 or Dacsa_2806
   KEGG R00742

2. propanoyl-CoA:formate C-propanoyltransferase, EC 2.3.1.54
   formate + propionyl-CoA(4-) <-> CoA + 2-oxobutanoate  (intracellular)
   Genes: Dacsa_1750
   KEGG R06987

3. (2S,3R)-3-Hydroxybutane-1,2,3-tricarboxylate hydro-lyase, EC 4.2.1.99
   (2S,3R)-3-hydroxybutane-1,2,3-tricarboxylate <-> (Z)-but-2-ene-1,2,3-tricarboxylate + H2O  (intracellular)
   Genes: Dacsa_3345
   KEGG R04425

4. Propionyladenylate:CoA propionyltransferase, EC 6.2.1.1, 6.2.1.17
   H(+) + AMP + propionyl-CoA(4-) <-> CoA + propanoyl-AMP(1-)  (intracellular)
   Genes: Dacsa_1008
   KEGG R00926

5. ATP:propanoate adenylyltransferase, EC 2.8.3.1, 6.2.1.1, 6.2.1.17
   H(+) + ATP + propionate <-> diphosphate(3-) + propanoyl-AMP(1-)  (intracellular)
   Genes: Dacsa_1008
   KEGG R01354

6. ATP:propanoate phosphotransferase, EC 2.7.2.1, 2.7.2.15
   ATP + propionate <-> propanoyl phosphate + ADP  (intracellular)
   Genes: Dacsa_2260
   KEGG R01353

Genes: Dacsa_0826, Dacsa_1735, Dacsa_2181, Dacsa_2806, Dacsa_1750, Dacsa_3345, Dacsa_1008, Dacsa_2260